Glutathione metabolism in Yersinia pseudotuberculosis PB1
Subsystem of AGORA2 Yersinia pseudotuberculosis PB1, a genome-scale metabolic model of Yersinia pseudotuberculosis PB1, version 2.01. It holds 13 reactions and 25 genes.

reaction | equation | compartment | EC | gene rule | PMID
(5-Glutamyl)-peptide:amino-acid 5-glutamyltransferase | L-3-Cyanoalanine + L-glutamate + H+ <-> gamma-Glutamyl-beta-cyanoalanine + H2O | cytosol | 2.3.2.2 | BZ16_RS01940 | -
(5-Glutamyl)-peptide:amino-acid 5-glutamyltransferase | L-3-Cyanoalanine + L-glutamate + 2 H+ -> gamma-Glutamyl-3-aminopropiononitrile + CO2 + H2O | cytosol | 2.3.2.2 | BZ16_RS01940 | -
Alanyl Aminopeptidase (Cys-Gly) | L-cysteinylglycine + H2O -> L-cysteine + Glycine | cytosol | 3.4.11.1, 3.4.11.2, 3.4.11.23, 3.4.13.-, 3.4.13.18 | (map [WP_002209416.1] or BZ16_RS12655 or BZ16_RS01210) or BZ16_RS21010 or (BZ16_RS11185 or BZ16_RS07090) or BZ16_RS04830 or BZ16_RS01790 or (BZ16_RS11835 or pepB [WP_011192810.1]) or pip [WP_011192157.1] | -
Gamma-Glutamylcysteine Synthetase | ATP + L-cysteine + L-glutamate -> ADP + gamma-L-Glutamyl-L-cysteine + H+ + phosphate | cytosol | 6.3.2.2 | BZ16_RS01405 or WP_041175582.1 | -
Glutathione Synthetase | ATP + gamma-L-Glutamyl-L-cysteine + Glycine -> ADP + Reduced glutathione + H+ + phosphate | cytosol | 6.3.2.3 | BZ16_RS13775 or gshB [WP_002209976.1] | -
glutathione:NADP+ oxidoreductase (CoA-acylating) | CoA + Reduced glutathione + NADP+ <-> CoA-glutathione + NADPH | cytosol | - | BZ16_RS11170 or WP_002208497.1 | -
Glutathione: 15-HPETE oxidoreductase | 15(S)-HPETE(1-) + 2 Reduced glutathione <-> Oxidized glutathione + H2O + (15S)-15-Hydroxy-5,8,11-cis-13-trans-eicosatetraenoate | cytosol | - | BZ16_RS09100 or EL213_RS08495 [WP_002211827.1] | -
glutathione disulfide reductase | 2 Reduced glutathione + NADP+ <-> Oxidized glutathione + H+ + NADPH | cytosol | 1.8.1.7 | BZ16_RS17260 | -
Glutathione Peroxidase | 2 Reduced glutathione + Hydrogen peroxide -> Oxidized glutathione + 2 H2O | cytosol | 1.11.1.9 | (BZ16_RS09100 or EL213_RS08495 [WP_002211827.1]) or (BZ16_RS09100 or EL213_RS08495 [WP_002211827.1]) | -
Glutathione:poly(4-glutamyl-cysteinyl)glycine 4-glutamylcysteinyltransferase | (gamma-Glutamylcysteine)n-glycine + Reduced glutathione <-> [Glu(-Cys)]n+1-Gly + Glycine | cytosol | - | WP_011191858.1 | -
(5-L-Glutamyl)-L-Amino-Acid 5-Glutamyltransferase (Cyclizing) | gamma-L-Glutamyl-L-cysteine -> 5-oxoprolinate + L-cysteine | cytosol | 2.3.2.4 | EL213_RS18415 [WP_002210168.1] | -
Gamma-glutamyltransferase | L-cysteinylglycine + L-glutamate -> Reduced glutathione + H2O | cytosol | 2.3.2.2 | BZ16_RS01940 | -
trypanothione:hydroperoxide oxidoreductase | N1,N8-Bis(glutathionyl)spermidine + Hydroperoxide <-> H2O + ROH + Trypanothione disulfide | cytosol | - | EL213_RS15650 [WP_002208675.1] or bcp [WP_011192766.1] | -

Genes: BZ16_RS01940, map, BZ16_RS12655, BZ16_RS01210, BZ16_RS21010, BZ16_RS11185, BZ16_RS07090, BZ16_RS04830, BZ16_RS01790, BZ16_RS11835, pepB, pip, BZ16_RS11170, WP_002208497.1, BZ16_RS01405, WP_041175582.1, BZ16_RS09100, EL213_RS08495, BZ16_RS17260, BZ16_RS13775, gshB, WP_011191858.1, EL213_RS15650, bcp, EL213_RS18415